Starch and sucrose metabolism in Staphylococcus aureus M1248
Subsystem of AGORA2 Staphylococcus aureus M1248, a genome-scale metabolic model of Staphylococcus aureus M1248, version 2.01. It holds 5 reactions and 3 genes.

1. beta-fructofuranosidase (FFSD), EC 3.2.1.26
   Water + Sucrose 6-phosphate -> D-Fructose + D-Glucose 6-phosphate  (cytosol)

2. Alpha-Glucosidase (MALT), EC 3.2.1.20
   Water + Maltose -> 2 D-glucose  (cytosol)
   Genes: U7C_RS10950

3. maltose-6-phosphate hydrolase (MALT6PH), EC 3.2.1.122
   Water + Maltose 6-phosphate -> D-Glucose 6-phosphate + D-glucose  (cytosol)

4. maltose O-acetyltransferase (MALTATr), EC 2.3.1.79
   Acetyl-CoA + Maltose <-> Acetyl-maltose + Coenzyme A  (cytosol)
   Genes: U7C_RS16430

5. trehalose-6-phosphate hydrolase (TRE6PH), EC 3.2.1.93
   Water + alpha,alpha-Trehalose 6-phosphate -> D-Glucose 6-phosphate + D-glucose  (cytosol)
   Genes: U7C_RS06010

Genes: U7C_RS10950, U7C_RS16430, U7C_RS06010